IMPSYN-HIGH-HCO3 in an organism or community that the file does not name
Subsystem of GCA_036503815.1 (dienerlab/2026_strain_course), a genome-scale metabolic model of an organism or community that the file does not name. It holds 6 reactions and 4 genes.

reaction | equation | compartment | EC | gene rule | PMID
rxn00800_c0: N6-(1,2-dicarboxyethyl)AMP AMP-lyase (fumarate-forming) | Adenylosuccinate ⇌ AMP + Fumarate | cytosol | 4.3.2.2 | AP027764_1_2698 | -
rxn03136_c0: 1-(5'-Phosphoribosyl)-5-amino-4-(N-succinocarboxamide)-imidazole AMP-lyase | SAICAR ⇌ H+ + Fumarate + AICAR | cytosol | 4.3.2.2 | AP027764_1_2698 | -
rxn03137_c0: 10-Formyltetrahydrofolate:5'-phosphoribosyl-5-amino-4-imidazolecarboxamide formyltransferase | 10-Formyltetrahydrofolate + AICAR ⇌ Tetrahydrofolate + FAICAR | cytosol | 2.1.2.3 | AP027764_1_4255 | -
rxn00832_c0: IMP 1,2-hydrolase (decyclizing) | H2O + IMP ⇌ FAICAR | cytosol | 3.5.4.10 | AP027764_1_4255 | -
rxn05229_c0: NCAIR synthetase and NCAIR mutase | ATP + H2CO3 + AIR → Phosphate + H+ + ADP + 5'-Phosphoribosyl-4-carboxy-5-aminoimidazole | cytosol | 6.3.4.18 | AP027764_1_3285 | -
rxn03147_c0: 1-(5-Phosphoribosyl)-5-amino-4-carboxyimidazole:L-aspartate ligase (ADP-forming) | ATP + L-Aspartate + 5'-Phosphoribosyl-4-carboxy-5-aminoimidazole → Phosphate + H+ + ADP + SAICAR | cytosol | 6.3.2.6 | AP027764_1_1339 | -